# Cardiolipin Biosynthesis CL(12:0/15:1(11Z)/16:1(11Z)/23:1(9Z)) (PW006980)

Organism: Saccharomyces cerevisiae S288C
Source: YMDB

## Reactions of these enzymes among the pathway's metabolites
1. PA(12:0/15:1(11Z)) + Hydrogen Ion + Cytidine triphosphate => Pyrophosphate + CDP-DG(12:0/15:1(11Z)); enzyme: Phosphatidate cytidylyltransferase (CDS1), Phosphatidate cytidylyltransferase, mitochondrial (TAM41)
2. CDP-DG(12:0/15:1(11Z)) + Glycerol 3-phosphate => PGP(16:0/16:0) + Hydrogen Ion + Cytidine monophosphate; enzyme: CDP-diacylglycerol--glycerol-3-phosphate 3-phosphatidyltransferase (PGS1)
3. PGP(16:0/16:0) + water => phosphate + PG(16:0/16:0); enzyme: Phosphatidylglycerophosphatase GEP4, mitochondrial (GEP4)
4. PG(16:0/16:0) + CDP-DG(16:1(11Z)/23:1(9Z)) => Cytidine monophosphate + Hydrogen Ion + CL(12:0/15:1(11Z)/16:1(11Z)/23:1(9Z)); enzyme: Cardiolipin synthase (CRD1)
5. CL(12:0/15:1(11Z)/16:1(11Z)/23:1(9Z)) => 1-MLCL(0:0/16:0/16:0/16:0); enzyme: Cld1p (N1P9W4)
6. 2-MLCL(16:0/16:0/16:0/0:0) => CL(12:0/15:1(11Z)/16:1(11Z)/23:1(9Z)); enzyme: Taz1p (N1NWI7)

## Proteins
Probable 1-acyl-sn-glycerol-3-phosphate acyltransferase (SLC1, YDL052C, P33333); Glycerol-3-phosphate O-acyltransferase 1 (GPT1, YBL011W, P32784); Glycerol-3-phosphate O-acyltransferase 2 (GPT2, YKR067W, P36148); Lysophospholipid acyltransferase (ALE1, YOR175C, Q08548); CDP-diacylglycerol--glycerol-3-phosphate 3-phosphatidyltransferase (PGS1, YCL004W, P25578); Phosphatidate cytidylyltransferase (CDS1, YBR029C, P38221); Cardiolipin synthase (CRD1, YDL142C, Q07560); Lipase 5 (TGL5, YOR081C, Q12043); Lipase 4 (TGL4, YKR089C, P36165); Phosphatidylglycerophosphatase GEP4, mitochondrial (GEP4, YHR100C, P38812); Taz1p (N1NWI7); Cld1p (N1P9W4); Mitochondrial distribution and morphology protein 35 (MDM35, YKL053C-A, O60200); Mitochondrial distribution and morphology protein 10 (MDM10, YAL010C, P18409); Maintenance of mitochondrial morphology protein 1 (MMM1, YLL006W, P41800); Mitochondrial distribution and morphology protein 34 (MDM34, YGL219C, P53083); Phosphatidate cytidylyltransferase, mitochondrial (TAM41, YGR046W, P53230); Protein UPS1, mitochondrial (UPS1, YLR193C, Q05776); Lysophosphatidic acid:oleoyl-CoA acyltransferase 1 (LOA1, YPR139C, Q06508); Mitochondrial distribution and morphology protein 12 (MDM12, YOL009C, Q92328)

## Metabolites
Coenzyme A; Glycerol 3-phosphate; Pyrophosphate; LPA(16:0/0:0); Cytidine triphosphate; Palmityl-CoA; Dihydroxyacetone phosphate; Cytidine monophosphate; NADPH; NADP; hexadec-2-enoyl-CoA; palmitoyl-CoA; hydron; water; phosphate; PA(16:0/16:1(9Z)); CL(12:0/15:1(11Z)/16:1(11Z)/23:1(9Z)); 1-MLCL(0:0/16:0/16:0/16:0); 2-MLCL(16:0/16:0/16:0/0:0); CDP-DG(12:0/15:1(11Z)); CDP-DG(16:1(11Z)/23:1(9Z)); PA(12:0/15:1(11Z)); PGP(16:0/16:0); PG(16:0/16:0); Glycerone phosphate